AGORA2 Escherichia coli EC1848: Naphthalene degradation
Organism: Escherichia coli EC1848
5 reactions and 3 genes.

- 4-Hydroxymethylsalicylate + 2 H+ + NADH + O2 => 4-Hydroxymethylcatechol + CO2 + H2O + NAD+ in the cytosol. salicylate,NADH:oxygen oxidoreductase (EC 1.14.13.1), encoded by WP_000170147.1.
- 2 H+ + m-Cresotic acid + NADH + O2 => 4-Methylcatechol + CO2 + H2O + NAD+ in the cytosol. salicylate,NADH:oxygen oxidoreductase (EC 1.14.13.1), encoded by WP_000170147.1.
- 2-Methylnaphthalene + Fumarate => Naphthyl-2-methyl-succinic acid in the cytosol. Spore photoproduct lyase (EC 4.1.99.-), encoded by WP_001076997.1.
- Naphthyl-2-methyl-succinic acid + Succinyl-CoA <=> Naphthyl-2-methyl-succinyl-CoA + Succinate in the cytosol. Acetyl-CoA:acetoacetyl-CoA transferase, alpha subunit (EC 2.8.3.8) (EC 2.8.3.-), encoded by BC05_RS13780 and BC05_RS13780.
- 3-Methylsalicylate + 2 H+ + NADH + O2 => 3-Methylcatechol + CO2 + H2O + NAD+ in the cytosol. salicylate,NADH:oxygen oxidoreductase (EC 1.14.13.1), encoded by WP_000170147.1.